A KEGG organism pathway
Organism: Bordetella sp. J329 (Prokaryotes > Bacteria > Betaproteobacteria > Bordetella)
Genes are placed on KEGG's reference pathway by orthology. The organism may not use every step.

[Reaction sequence 1 (genes listed for only part of it)]
1) Acetyl-CoA + Oxaloacetate <=> Citrate. Citrate + CoA <=> Acetyl-CoA + H2O + Oxaloacetate (R00351, EC 2.3.3.1, 2.3.3.5). Catalysed by citrate synthase: CBF45_10290; 2-methylcitrate synthase: CBF45_13620.
2) Citrate <=> cis-Aconitate. Citrate <=> cis-Aconitate + H2O (R01325, EC 4.2.1.3). Catalysed by aconitate hydratase 2 / 2-methylisocitrate dehydratase: CBF45_10345; aconitate hydratase A / 2-methylisocitrate dehydratase: CBF45_05490.
3) cis-Aconitate <=> Isocitrate. Isocitrate <=> cis-Aconitate + H2O (R01900, EC 4.2.1.3). Catalysed by aconitate hydratase 2 / 2-methylisocitrate dehydratase: CBF45_10345; aconitate hydratase A / 2-methylisocitrate dehydratase: CBF45_05490.
4) Isocitrate => Glyoxylate. Isocitrate <=> Succinate + Glyoxylate (R00479, EC 4.1.3.1). Catalysed by isocitrate/methylisocitrate lyase: CBF45_11315.
5) Acetyl-CoA + Glyoxylate => (S)-Malate. (S)-Malate + CoA <=> Acetyl-CoA + H2O + Glyoxylate (R00472, EC 2.3.3.9). Catalysed by malate synthase: CBF45_13295. Alternatively: L-Malyl-CoA <=> Acetyl-CoA + Glyoxylate (R00473). No gene is listed for this reaction. Then: L-Malyl-CoA + H2O <=> (S)-Malate + CoA (R10612, EC 3.1.2.30). Catalysed by (3S)-malyl-CoA thioesterase: CBF45_15340.
6) (S)-Malate <=> Oxaloacetate. (S)-Malate + NAD+ <=> Oxaloacetate + NADH + H+ (R00342, EC 1.1.1.37). Catalysed by malate dehydrogenase: CBF45_10325.

[Further reactions]
- Acetyl-CoA => Acetoacetyl-CoA. 2 Acetyl-CoA <=> CoA + Acetoacetyl-CoA (R00238, EC 2.3.1.9). Catalysed by acetyl-CoA C-acetyltransferase: CBF45_01905, CBF45_03320, CBF45_09840.
- Acetoacetyl-CoA => (R)-3-Hydroxybutanoyl-CoA. (R)-3-Hydroxybutanoyl-CoA + NADP+ <=> Acetoacetyl-CoA + NADPH + H+ (R01977, EC 1.1.1.36). Catalysed by acetoacetyl-CoA reductase: CBF45_09780, CBF45_11225.
- Propanoyl-CoA => (S)-Methylmalonyl-CoA. ATP + Propanoyl-CoA + HCO3- <=> ADP + Orthophosphate + (S)-Methylmalonyl-CoA (R01859, EC 6.4.1.3). Catalysed by acetyl-CoA/propionyl-CoA/long-chain acyl-CoA carboxylase, biotin carboxylase, biotin carboxyl carrier protein: CBF45_04790.
- 2-Phosphoglycolate => Glycolate. 2-Phosphoglycolate + H2O <=> Glycolate + Orthophosphate (R01334, EC 3.1.3.18). Catalysed by phosphoglycolate phosphatase: CBF45_13855, CBF45_15495.
- Hydrogen peroxide => Oxygen. 2 Hydrogen peroxide <=> Oxygen + 2 H2O (R00009, EC 1.11.1.6). Catalysed by catalase: CBF45_08785.
- Glycine => L-Serine. 5,10-Methylenetetrahydrofolate + Glycine + H2O <=> Tetrahydrofolate + L-Serine (R00945, EC 2.1.2.1). Catalysed by glycine hydroxymethyltransferase: glyA (CBF45_00840), glyA (CBF45_14820).
- Hydroxypyruvate => D-Glycerate. D-Glycerate + NAD+ <=> Hydroxypyruvate + NADH + H+ (R01388, EC 1.1.1.81). Catalysed by glyoxylate/hydroxypyruvate reductase: CBF45_16270.
- Hydroxypyruvate => D-Glycerate. D-Glycerate + NADP+ <=> Hydroxypyruvate + NADPH + H+ (R01392, EC 1.1.1.79, 1.1.1.81). Catalysed by glyoxylate/hydroxypyruvate reductase: CBF45_16270.
- Glycine => Ammonia. Glycine + Tetrahydrofolate + NAD+ <=> 5,10-Methylenetetrahydrofolate + Ammonia + CO2 + NADH + H+ (R01221, EC 1.4.1.27). Catalysed by dihydrolipoyl dehydrogenase: CBF45_08670, CBF45_08735, CBF45_11295; glycine cleavage system H protein: CBF45_14560.
- Glycolate <=> Glyoxylate. Glycolate + NADP+ <=> Glyoxylate + NADPH + H+ (R00465, EC 1.1.1.79). Catalysed by glyoxylate/hydroxypyruvate reductase: CBF45_16270.
- L-Glutamate => L-Glutamine. ATP + L-Glutamate + Ammonia <=> ADP + Orthophosphate + L-Glutamine (R00253, EC 6.3.1.2). Catalysed by glutamine synthetase: CBF45_02350.
- D-Glycerate => 2-Phospho-D-glycerate. D-Glycerate + ATP <=> 2-Phospho-D-glycerate + ADP (R08572, EC 2.7.1.165). Catalysed by glycerate 2-kinase: CBF45_15255.
- Acetate => Acetyl-CoA. ATP + Acetate + CoA <=> AMP + Diphosphate + Acetyl-CoA (R00235, EC 6.2.1.1). Catalysed by acetyl-CoA synthetase: CBF45_01590, CBF45_13370.
- N-Formylderivatives => Formate. N-Formyl-L-glutamate + H2O <=> Formate + L-Glutamate (R00525, EC 3.5.1.68). Catalysed by N-formylglutamate deformylase: CBF45_01990.
- N-Formylderivatives => Formate. 10-Formyltetrahydrofolate + H2O <=> Formate + Tetrahydrofolate (R00944, EC 3.5.1.10). Catalysed by formyltetrahydrofolate deformylase: CBF45_02395.
- meso-Tartaric acid <=> 2-Hydroxy-3-oxosuccinate. meso-Tartaric acid + NAD+ <=> 2-Hydroxy-3-oxosuccinate + NADH + H+ (R02545, EC 1.1.1.93). Catalysed by tartrate dehydrogenase/decarboxylase / D-malate dehydrogenase: CBF45_06830.
- (R,R)-Tartaric acid <=> 2-Hydroxy-3-oxosuccinate. (R,R)-Tartaric acid + NAD+ <=> 2-Hydroxy-3-oxosuccinate + NADH + H+ (R06180, EC 1.1.1.93). Catalysed by tartrate dehydrogenase/decarboxylase / D-malate dehydrogenase: CBF45_06830.

[Compounds on the reference map, across all species]
Oxygen; CO2; Ammonia; Pyruvate; Acetyl-CoA; L-Glutamate; 2-Oxoglutarate; Hydrogen peroxide; Acetate; Oxaloacetate; Glycine; Succinate; Glyoxylate; L-Aspartate; Formate; L-Glutamine; L-Serine; Succinyl-CoA; Propanoyl-CoA; Glycerone phosphate; Butanoyl-CoA; (S)-Malate; Citrate; Glycolate; Hydroxypyruvate; 3-Phospho-D-glycerate; Oxalate; D-Glycerate; Glycolaldehyde; Isocitrate; Oxalyl-CoA; Acetoacetyl-CoA; cis-Aconitate; meso-Tartaric acid; 2-Phospho-D-glycerate; (S)-Methylmalonyl-CoA; Formyl-CoA; Crotonoyl-CoA; Pentanoyl-CoA; (R,R)-Tartaric acid; Dihydroxyfumarate; 2-Phosphoglycolate; 4-Hydroxy-2-oxoglutarate; 2-Hydroxy-3-oxopropanoate; D-Ribulose 1,5-bisphosphate; (R)-Methylmalonyl-CoA; Ethylene glycol; Mesaconate; 3-Ethylmalate; 3-Oxalomalate; 3-Propylmalate; Formyl phosphate; 2-Hydroxy-3-oxoadipate; 2-Hydroxy-3-oxosuccinate; trans-2,3-Epoxysuccinate; (R)-3-Hydroxybutanoyl-CoA; L-threo-3-Methylaspartate; L-Malyl-CoA; Iminoaspartate; L-erythro-3-Methylmalyl-CoA; 2-Methylfumaryl-CoA; N-Formylderivatives; (2S)-Ethylmalonyl-CoA; (2S)-Methylsuccinyl-CoA; D-erythro-3-Hydroxyaspartate; (2R)-Ethylmalonyl-CoA; D-Ribulose 1-phosphate

This pathway is Glyoxylate and dicarboxylate metabolism - Bordetella sp. J329.
KEGG pathway boj00630
Class: Metabolism > Carbohydrate metabolism

[Modules complete in this genome]
- Glyoxylate cycle (M00012)

[Related pathways]
- Glycolysis / Gluconeogenesis; Citrate cycle (TCA cycle); Pentose phosphate pathway; Ascorbate and aldarate metabolism; Fatty acid degradation; Purine metabolism; Alanine, aspartate and glutamate metabolism; Glycine, serine and threonine metabolism; Cysteine and methionine metabolism; Pyruvate metabolism; Carbon fixation by Calvin cycle; Vitamin B6 metabolism; Nitrogen metabolism
